Purine metabolism - Streptomyces sp. S6
KEGG pathway stry00230
Organism: Streptomyces sp. S6 (Prokaryotes > Bacteria > Actinomycetota > Streptomyces)
Derived from the reference map by orthology, which does not show that the pathway is active here.
Class: Metabolism > Nucleotide metabolism

Guanine ribonucleotide biosynthesis, IMP => GDP,GTP (module M00050, complete in this genome)
1. IMP => Xanthosine 5'-phosphate. IMP + NAD+ + H2O <=> Xanthosine 5'-phosphate + NADH + H+ (R01130, EC 1.1.1.205). Catalysed by IMP dehydrogenase: guaB (EQG64_21965), EQG64_21970.
2. Xanthosine 5'-phosphate => GMP. ATP + Xanthosine 5'-phosphate + Ammonia <=> AMP + Diphosphate + GMP (R01230, EC 6.3.5.2). Catalysed by GMP synthase (glutamine-hydrolysing): guaA (EQG64_22025). Alternatively: ATP + Xanthosine 5'-phosphate + L-Glutamine + H2O <=> AMP + Diphosphate + GMP + L-Glutamate (R01231, EC 6.3.5.2). Catalysed by GMP synthase (glutamine-hydrolysing): guaA.
3. GMP <=> GDP. ATP + GMP <=> ADP + GDP (R00332, EC 2.7.4.8). Catalysed by guanylate kinase: EQG64_03930.
4. GDP <=> GTP. ATP + GDP <=> ADP + GTP (R00330, EC 2.7.4.6). Catalysed by nucleoside-diphosphate kinase: EQG64_09915.

Adenine ribonucleotide biosynthesis, IMP => ADP,ATP (module M00049, complete in this genome)
1. IMP => N6-(1,2-Dicarboxyethyl)-AMP. GTP + IMP + L-Aspartate <=> GDP + Orthophosphate + N6-(1,2-Dicarboxyethyl)-AMP (R01135, EC 6.3.4.4). Catalysed by adenylosuccinate synthase: EQG64_15605.
2. N6-(1,2-Dicarboxyethyl)-AMP => AMP. N6-(1,2-Dicarboxyethyl)-AMP <=> Fumarate + AMP (R01083, EC 4.3.2.2). Catalysed by adenylosuccinate lyase: EQG64_03075.
3. AMP <=> ADP. ATP + AMP <=> 2 ADP (R00127, EC 2.7.4.3). Catalysed by adenylate kinase: EQG64_21650.
4. ADP <=> ATP. ATP + NDP <=> ADP + Nucleoside triphosphate (R00331, EC 2.7.4.6). Catalysed by nucleoside-diphosphate kinase: EQG64_09915.

Deoxyribonucleotide biosynthesis, ADP/GDP/CDP/UDP => dATP/dGTP/dCTP/dUTP (module M00053, complete in this genome)
1. ADP => dADP. dADP + Thioredoxin disulfide + H2O <=> Thioredoxin + ADP (R02017, EC 1.17.4.1). Catalysed by ribonucleoside-diphosphate reductase alpha chain: EQG64_27370, nrdE (EQG64_31820); ribonucleoside-diphosphate reductase beta chain: EQG64_24315.
2. dADP <=> dATP. ATP + dADP <=> ADP + dATP (R01137, EC 2.7.4.6). Catalysed by nucleoside-diphosphate kinase: EQG64_09915.
3. New starting compound: GDP => dGDP. dGDP + Thioredoxin disulfide + H2O <=> GDP + Thioredoxin (R02019, EC 1.17.4.1). Catalysed by ribonucleoside-diphosphate reductase alpha chain: EQG64_27370, nrdE; ribonucleoside-diphosphate reductase beta chain: EQG64_24315.
4. dGDP <=> dGTP. ATP + dGDP <=> ADP + dGTP (R01857, EC 2.7.4.6). Catalysed by nucleoside-diphosphate kinase: EQG64_09915.
5. New starting compound: CDP => dCDP. dCDP + Thioredoxin disulfide + H2O <=> Thioredoxin + CDP (R02024, EC 1.17.4.1). Catalysed by ribonucleoside-diphosphate reductase alpha chain: EQG64_27370, nrdE; ribonucleoside-diphosphate reductase beta chain: EQG64_24315.
6. dCDP => dCTP. ATP + dCDP <=> ADP + dCTP (R02326, EC 2.7.4.6). Catalysed by nucleoside-diphosphate kinase: EQG64_09915.
7. New starting compound: UDP => dUDP. dUDP + Thioredoxin disulfide + H2O <=> Thioredoxin + UDP (R02018, EC 1.17.4.1). Catalysed by ribonucleoside-diphosphate reductase alpha chain: EQG64_27370, nrdE; ribonucleoside-diphosphate reductase beta chain: EQG64_24315.
8. dUDP => dUTP. ATP + dUDP <=> ADP + dUTP (R02331, EC 2.7.4.6). Catalysed by nucleoside-diphosphate kinase: EQG64_09915.

De novo purine biosynthesis, PRPP + glutamine => IMP (module M00048, partly present)
1. 5-Phospho-alpha-D-ribose 1-diphosphate + L-Glutamine => 5-Phosphoribosylamine. Reaction R01072. No gene is listed for this step.
2. 5-Phosphoribosylamine => 5'-Phosphoribosylglycinamide. ATP + 5-Phosphoribosylamine + Glycine <=> ADP + Orthophosphate + 5'-Phosphoribosylglycinamide (R04144, EC 6.3.4.13). Catalysed by phosphoribosylamine---glycine ligase: purD (EQG64_18250).
3. 5'-Phosphoribosylglycinamide => 5'-Phosphoribosyl-N-formylglycinamide. 10-Formyltetrahydrofolate + 5'-Phosphoribosylglycinamide <=> Tetrahydrofolate + 5'-Phosphoribosyl-N-formylglycinamide (R04325, EC 2.1.2.2). Catalysed by phosphoribosylglycinamide formyltransferase 1: EQG64_22160.
4. 5'-Phosphoribosyl-N-formylglycinamide => 2-(Formamido)-N1-(5'-phosphoribosyl)acetamidine. ATP + 5'-Phosphoribosyl-N-formylglycinamide + L-Glutamine + H2O <=> ADP + Orthophosphate + 2-(Formamido)-N1-(5'-phosphoribosyl)acetamidine + L-Glutamate (R04463, EC 6.3.5.3). Catalysed by phosphoribosylformylglycinamidine synthase subunit PurS: purS (EQG64_18310); phosphoribosylformylglycinamidine synthase subunit PurQ / glutaminase: purQ (EQG64_18315); phosphoribosylformylglycinamidine synthase subunit PurL: purL (EQG64_18320).
5. 2-(Formamido)-N1-(5'-phosphoribosyl)acetamidine => Aminoimidazole ribotide. ATP + 2-(Formamido)-N1-(5'-phosphoribosyl)acetamidine <=> ADP + Orthophosphate + Aminoimidazole ribotide (R04208, EC 6.3.3.1). Catalysed by phosphoribosylformylglycinamidine cyclo-ligase: EQG64_18350.
6. Aminoimidazole ribotide => 5-Carboxyamino-1-(5-phospho-D-ribosyl)imidazole. Reaction R07404. No gene is listed for this step.
7. 5-Carboxyamino-1-(5-phospho-D-ribosyl)imidazole <=> 1-(5-Phospho-D-ribosyl)-5-amino-4-imidazolecarboxylate (R07405, EC 5.4.99.18). Catalysed by 5-(carboxyamino)imidazole ribonucleotide mutase: purE (EQG64_12400).
8. 1-(5-Phospho-D-ribosyl)-5-amino-4-imidazolecarboxylate <=> 1-(5'-Phosphoribosyl)-5-amino-4-(N-succinocarboxamide)-imidazole. ATP + 1-(5-Phospho-D-ribosyl)-5-amino-4-imidazolecarboxylate + L-Aspartate <=> ADP + Orthophosphate + 1-(5'-Phosphoribosyl)-5-amino-4-(N-succinocarboxamide)-imidazole (R04591, EC 6.3.2.6). Catalysed by phosphoribosylaminoimidazole-succinocarboxamide synthase: EQG64_18265.
9. 1-(5'-Phosphoribosyl)-5-amino-4-(N-succinocarboxamide)-imidazole <=> 1-(5'-Phosphoribosyl)-5-amino-4-imidazolecarboxamide. 1-(5'-Phosphoribosyl)-5-amino-4-(N-succinocarboxamide)-imidazole <=> Fumarate + 1-(5'-Phosphoribosyl)-5-amino-4-imidazolecarboxamide (R04559, EC 4.3.2.2). Catalysed by adenylosuccinate lyase: EQG64_03075.
10. 1-(5'-Phosphoribosyl)-5-amino-4-imidazolecarboxamide => 1-(5'-Phosphoribosyl)-5-formamido-4-imidazolecarboxamide. 10-Formyltetrahydrofolate + 1-(5'-Phosphoribosyl)-5-amino-4-imidazolecarboxamide <=> Tetrahydrofolate + 1-(5'-Phosphoribosyl)-5-formamido-4-imidazolecarboxamide (R04560, EC 2.1.2.3). Catalysed by phosphoribosylaminoimidazolecarboxamide formyltransferase / IMP cyclohydrolase: purH (EQG64_22165).
11. 1-(5'-Phosphoribosyl)-5-formamido-4-imidazolecarboxamide <=> IMP. IMP + H2O <=> 1-(5'-Phosphoribosyl)-5-formamido-4-imidazolecarboxamide (R01127, EC 3.5.4.10). Catalysed by phosphoribosylaminoimidazolecarboxamide formyltransferase / IMP cyclohydrolase: purH.

Adenine ribonucleotide degradation, AMP => Urate (module M00958, partly present)
1. AMP => IMP. Reaction R00181. No gene is listed for this step.
2. IMP => Inosine. IMP + H2O <=> Inosine + Orthophosphate (R01126, EC 3.1.3.5). Catalysed by 5'-nucleotidase: EQG64_18795; 5'-nucleotidase: EQG64_11170.
3. From the substrate of step 1: AMP => Adenosine. AMP + H2O <=> Adenosine + Orthophosphate (R00183, EC 3.1.3.5). Catalysed by 5'-nucleotidase: EQG64_18795; 5'-nucleotidase: EQG64_11170.
4. Adenosine => Inosine. Adenosine + H2O <=> Inosine + Ammonia (R01560, EC 3.5.4.4). Catalysed by adenosine deaminase: EQG64_22650; purine-nucleoside/S-methyl-5'-thioadenosine phosphorylase / adenosine deaminase: EQG64_07170.
5. Inosine <=> Hypoxanthine. Inosine + Orthophosphate <=> Hypoxanthine + alpha-D-Ribose 1-phosphate (R01863, EC 2.4.2.1). Catalysed by purine-nucleoside phosphorylase: EQG64_22740; purine-nucleoside/S-methyl-5'-thioadenosine phosphorylase / adenosine deaminase: EQG64_07170.
6. Hypoxanthine => Xanthine. Hypoxanthine + NAD+ + H2O <=> Xanthine + NADH + H+ (R01768, EC 1.17.1.4). Catalysed by xanthine dehydrogenase YagT iron-sulfur-binding subunit: EQG64_00950.
7. Xanthine => Urate. Xanthine + NAD+ + H2O <=> Urate + NADH + H+ (R02103, EC 1.17.1.4). Catalysed by xanthine dehydrogenase YagT iron-sulfur-binding subunit: EQG64_00950.

Purine degradation, xanthine => urea (module M00546, partly present)
1. Xanthine => Urate. Reaction R02103 (EQG64_00950), as in step 7 of module M00958.
2. Urate => 5-Hydroxyisourate. Urate + Oxygen + H2O <=> 5-Hydroxyisourate + Hydrogen peroxide (R02106, EC 1.7.3.3). Catalysed by urate oxidase: pucL (EQG64_29500).
3. 5-Hydroxyisourate => 5-Hydroxy-2-oxo-4-ureido-2,5-dihydro-1H-imidazole-5-carboxylate. Reaction R06601. No gene is listed for this step.
4. 5-Hydroxy-2-oxo-4-ureido-2,5-dihydro-1H-imidazole-5-carboxylate => (S)-Allantoin. 5-Hydroxy-2-oxo-4-ureido-2,5-dihydro-1H-imidazole-5-carboxylate <=> (S)-Allantoin + CO2 (R06604, EC 4.1.1.97). Catalysed by 2-oxo-4-hydroxy-4-carboxy-5-ureidoimidazoline decarboxylase: uraD (EQG64_29490).
5. (S)-Allantoin <=> Allantoate. (S)-Allantoin + H2O <=> Allantoate (R02425, EC 3.5.2.5). Catalysed by allantoinase: allB (EQG64_29605).
6. Allantoate <=> Urea. Allantoate + H2O <=> (S)-Ureidoglycolate + Urea (R02422, EC 3.5.3.4). Catalysed by allantoicase: alc (EQG64_10135).

Guanine ribonucleotide degradation, GMP => Urate (module M00959, partly present)
1. GMP => Guanosine. GMP + H2O <=> Guanosine + Orthophosphate (R01227, EC 3.1.3.5). Catalysed by 5'-nucleotidase: EQG64_18795; 5'-nucleotidase: EQG64_11170.
2. Guanosine <=> Guanine. Guanosine + Orthophosphate <=> Guanine + alpha-D-Ribose 1-phosphate (R02147, EC 2.4.2.1). Catalysed by purine-nucleoside phosphorylase: EQG64_22740; purine-nucleoside/S-methyl-5'-thioadenosine phosphorylase / adenosine deaminase: EQG64_07170.
3. Guanine => Xanthine. Guanine + H2O <=> Xanthine + Ammonia (R01676, EC 3.5.4.3). Catalysed by guanine deaminase: EQG64_15590.
4. Xanthine => Urate. Reaction R02103 (EQG64_00950), as in step 7 of module M00958.

Further reactions
- D-Ribose 5-phosphate => 5-Phospho-alpha-D-ribose 1-diphosphate. ATP + D-Ribose 5-phosphate <=> AMP + 5-Phospho-alpha-D-ribose 1-diphosphate (R01049, EC 2.7.6.1). Catalysed by ribose-phosphate pyrophosphokinase: EQG64_12965.
- 1-(5'-Phosphoribosyl)-5-amino-4-imidazolecarboxamide <=> 5-Amino-4-imidazolecarboxyamide. 1-(5'-Phosphoribosyl)-5-amino-4-imidazolecarboxamide + Diphosphate <=> 5-Amino-4-imidazolecarboxyamide + 5-Phospho-alpha-D-ribose 1-diphosphate (R04378, EC 2.4.2.7). Catalysed by adenine phosphoribosyltransferase: EQG64_04110.
- Adenine => Hypoxanthine. Adenine + H2O <=> Hypoxanthine + Ammonia (R01244, EC 3.5.4.2). Catalysed by adenine deaminase: EQG64_09595.
- Hypoxanthine => IMP. IMP + Diphosphate <=> Hypoxanthine + 5-Phospho-alpha-D-ribose 1-diphosphate (R01132, EC 2.4.2.8). Catalysed by hypoxanthine phosphoribosyltransferase: hpt (EQG64_14805).
- Adenine <=> Deoxyadenosine. Deoxyadenosine + Orthophosphate <=> Adenine + 2-Deoxy-D-ribose 1-phosphate (R02557, EC 2.4.2.1). Catalysed by purine-nucleoside phosphorylase: EQG64_22740.
- dAMP <=> dADP. ATP + dAMP <=> ADP + dADP (R01547, EC 2.7.4.3). Catalysed by adenylate kinase: EQG64_21650.
- dAMP <=> Deoxyadenosine. dAMP + H2O <=> Deoxyadenosine + Orthophosphate (R02088, EC 3.1.3.5). Catalysed by 5'-nucleotidase: EQG64_18795; 5'-nucleotidase: EQG64_11170.
- Deoxyadenosine => Deoxyinosine. Deoxyadenosine + H2O <=> Deoxyinosine + Ammonia (R02556, EC 3.5.4.4). Catalysed by adenosine deaminase: EQG64_22650.
- Deoxyinosine <=> Hypoxanthine. Deoxyinosine + Orthophosphate <=> Hypoxanthine + 2-Deoxy-D-ribose 1-phosphate (R02748, EC 2.4.2.1). Catalysed by purine-nucleoside phosphorylase: EQG64_22740.
- AMP <=> Adenine. AMP + Diphosphate <=> Adenine + 5-Phospho-alpha-D-ribose 1-diphosphate (R00190, EC 2.4.2.7). Catalysed by adenine phosphoribosyltransferase: EQG64_04110.
- Adenosine <=> AMP. ATP + Adenosine <=> ADP + AMP (R00185, EC 2.7.1.20). Catalysed by adenosine kinase: EQG64_07555.
- Adenosine <=> Adenine. Adenosine + Orthophosphate <=> Adenine + alpha-D-Ribose 1-phosphate (R01561, EC 2.4.2.1). Catalysed by purine-nucleoside phosphorylase: EQG64_22740; purine-nucleoside/S-methyl-5'-thioadenosine phosphorylase / adenosine deaminase: EQG64_07170.
- Xanthine => Xanthosine 5'-phosphate. Xanthosine 5'-phosphate + Diphosphate <=> Xanthine + 5-Phospho-alpha-D-ribose 1-diphosphate (R02142, EC 2.4.2.8). Catalysed by hypoxanthine phosphoribosyltransferase: hpt.
- Xanthosine 5'-phosphate => Xanthosine. Xanthosine 5'-phosphate + H2O <=> Xanthosine + Orthophosphate (R02719, EC 3.1.3.5). Catalysed by 5'-nucleotidase: EQG64_18795; 5'-nucleotidase: EQG64_11170.
- Xanthosine <=> Xanthine. Xanthosine + Orthophosphate <=> Xanthine + alpha-D-Ribose 1-phosphate (R02297, EC 2.4.2.1). Catalysed by purine-nucleoside phosphorylase: EQG64_22740.
- Urea => HCO3- + Ammonia. Urea + 2 H2O <=> HCO3- + 2 Ammonia (R13420, EC 3.5.1.5). Catalysed by urease subunit alpha: EQG64_02975, ureC (EQG64_31935); urease subunit beta: EQG64_02980, EQG64_31930; urease subunit gamma: EQG64_02985, EQG64_31920.
- ADP => P1,P4-Bis(5'-adenosyl)tetraphosphate. ADP + ATP <=> Orthophosphate + P1,P4-Bis(5'-adenosyl)tetraphosphate (R00126, EC 2.7.7.53). Catalysed by ATP adenylyltransferase: EQG64_04190.
- ATP => 3',5'-Cyclic AMP. ATP <=> 3',5'-Cyclic AMP + Diphosphate (R00089, EC 4.6.1.1). Catalysed by adenylate cyclase: EQG64_22795; adenylate cyclase, class 2: EQG64_15080.
- 3',5'-Cyclic AMP => AMP. 3',5'-Cyclic AMP + H2O <=> AMP (R00191, EC 3.1.4.53). Catalysed by 3',5'-cyclic-AMP phosphodiesterase: EQG64_20930.
- GMP => IMP. IMP + Ammonia + NADP+ <=> GMP + NADPH + H+ (R01134, EC 1.7.1.7). Catalysed by GMP reductase: EQG64_03875.
- Guanine => GMP. GMP + Diphosphate <=> Guanine + 5-Phospho-alpha-D-ribose 1-diphosphate (R01229, EC 2.4.2.8). Catalysed by hypoxanthine phosphoribosyltransferase: hpt.
- dGTP => dGMP. dGTP + H2O <=> dGMP + Diphosphate (R01855, EC 3.6.1.-). Catalysed by XTP/dITP diphosphohydrolase: rdgB (EQG64_11580).
- dGMP <=> Deoxyguanosine. dGMP + H2O <=> Deoxyguanosine + Orthophosphate (R01968, EC 3.1.3.5). Catalysed by 5'-nucleotidase: EQG64_18795; 5'-nucleotidase: EQG64_11170.
- dGMP <=> dGDP. ATP + dGMP <=> ADP + dGDP (R02090, EC 2.7.4.8). Catalysed by guanylate kinase: EQG64_03930.
- N6-Succino-2-amino-2'-deoxyadenylate => dZMP. N6-Succino-2-amino-2'-deoxyadenylate <=> dZMP + Fumarate (R12851, EC 4.3.2.2). Catalysed by adenylosuccinate lyase: EQG64_03075.
- dZMP => dZDP. dZMP + ATP <=> dZDP + ADP (R12852, EC 2.7.4.8). Catalysed by guanylate kinase: EQG64_03930.
- dZDP => dZTP. dZDP + ATP <=> dZTP + ADP (R12853, EC 2.7.4.6). Catalysed by nucleoside-diphosphate kinase: EQG64_09915.
- Deoxyguanosine <=> Guanine. Deoxyguanosine + Orthophosphate <=> Guanine + 2-Deoxy-D-ribose 1-phosphate (R01969, EC 2.4.2.1). Catalysed by purine-nucleoside phosphorylase: EQG64_22740.
- dGTP => Deoxyguanosine. dGTP + H2O <=> Deoxyguanosine + Triphosphate (R01856, EC 3.1.5.1). Catalysed by dGTPase: EQG64_09125.
- GTP => Guanosine 3'-diphosphate 5'-triphosphate. ATP + GTP <=> AMP + Guanosine 3'-diphosphate 5'-triphosphate (R00429, EC 2.7.6.5). Catalysed by GTP diphosphokinase / guanosine-3',5'-bis(diphosphate) 3'-diphosphatase: EQG64_04100.
- Guanosine 3'-diphosphate 5'-triphosphate <=> Guanosine 3',5'-bis(diphosphate). Guanosine 3'-diphosphate 5'-triphosphate + H2O <=> Guanosine 3',5'-bis(diphosphate) + Orthophosphate (R03409, EC 3.6.1.11, 3.6.1.40). Catalysed by exopolyphosphatase / guanosine-5'-triphosphate,3'-diphosphate pyrophosphatase: EQG64_14555.
- Guanosine 3',5'-bis(diphosphate) <=> GDP. Guanosine 3',5'-bis(diphosphate) + H2O <=> GDP + Diphosphate (R00336, EC 3.1.7.2). Catalysed by GTP diphosphokinase / guanosine-3',5'-bis(diphosphate) 3'-diphosphatase: EQG64_04100.
- GTP => 3',5'-Cyclic GMP. GTP <=> 3',5'-Cyclic GMP + Diphosphate (R00434, EC 4.6.1.1). Catalysed by adenylate cyclase: EQG64_22795; adenylate cyclase, class 2: EQG64_15080.
- IDP <=> ITP. ATP + IDP <=> ADP + ITP (R00722, EC 2.7.4.6). Catalysed by nucleoside-diphosphate kinase: EQG64_09915.
- ITP => IMP. ITP + H2O <=> IMP + Diphosphate (R00720, EC 3.6.1.66). Catalysed by XTP/dITP diphosphohydrolase: rdgB.
- alpha-D-Ribose 1-phosphate <=> D-Ribose 5-phosphate (R01057, EC 5.4.2.2). Catalysed by phosphoglucomutase: EQG64_01100.
- XTP => Xanthosine 5'-phosphate. XTP + H2O <=> Xanthosine 5'-phosphate + Diphosphate (R02720, EC 3.6.1.66). Catalysed by XTP/dITP diphosphohydrolase: rdgB.
- dIDP <=> dITP. ATP + dIDP <=> ADP + dITP (R03530, EC 2.7.4.6). Catalysed by nucleoside-diphosphate kinase: EQG64_09915.
- dITP => 2'-Deoxyinosine 5'-phosphate. dITP + H2O <=> 2'-Deoxyinosine 5'-phosphate + Diphosphate (R03531, EC 3.6.1.66). Catalysed by XTP/dITP diphosphohydrolase: rdgB.
- 2',3'-Cyclic AMP => 3'-AMP. 2',3'-Cyclic AMP + H2O <=> 3'-AMP (R03537, EC 3.1.4.16). Catalysed by 2',3'-cyclic-nucleotide 2'-phosphodiesterase / 3'-nucleotidase: EQG64_06690.
- 3'-AMP => Adenosine. 3'-AMP + H2O <=> Adenosine + Orthophosphate (R01562, EC 3.1.3.6). Catalysed by 2',3'-cyclic-nucleotide 2'-phosphodiesterase / 3'-nucleotidase: EQG64_06690.
- 2',3'-Cyclic GMP => Guanosine 3'-phosphate. 2',3'-Cyclic GMP + H2O <=> Guanosine 3'-phosphate (R05135, EC 3.1.4.16). Catalysed by 2',3'-cyclic-nucleotide 2'-phosphodiesterase / 3'-nucleotidase: EQG64_06690.
- Guanosine 3'-phosphate => Guanosine. Guanosine 3'-phosphate + H2O <=> Guanosine + Orthophosphate (R02148, EC 3.1.3.6). Catalysed by 2',3'-cyclic-nucleotide 2'-phosphodiesterase / 3'-nucleotidase: EQG64_06690.
- Sulfate => Adenylyl sulfate. ATP + Sulfate <=> Diphosphate + Adenylyl sulfate (R00529, EC 2.7.7.4). Catalysed by sulfate adenylyltransferase subunit 1: EQG64_29010; sulfate adenylyltransferase subunit 2: cysD (EQG64_29015).
- Adenylyl sulfate => 3'-Phosphoadenylyl sulfate. ATP + Adenylyl sulfate <=> ADP + 3'-Phosphoadenylyl sulfate (R00509, EC 2.7.1.25). Catalysed by adenylylsulfate kinase: cysC (EQG64_29020).
- Adenylyl sulfate => P1,P4-Bis(5'-adenosyl)tetraphosphate. Adenylyl sulfate + ATP <=> Sulfate + P1,P4-Bis(5'-adenosyl)tetraphosphate (R01618, EC 2.7.7.53). Catalysed by ATP adenylyltransferase: EQG64_04190.

Modules complete in this genome
- Adenine ribonucleotide biosynthesis, IMP => ADP,ATP (M00049)
- Guanine ribonucleotide biosynthesis, IMP => GDP,GTP (M00050)
- Deoxyribonucleotide biosynthesis, ADP/GDP/CDP/UDP => dATP/dGTP/dCTP/dUTP (M00053)
- PRPP biosynthesis, ribose-5P => PRPP (M00005)
